Generic genome-scale metabolic model of Homo sapiens (QuantitativeBiology/ai-hackathon-humangem): Keratan sulfate degradation
Organism: Homo sapiens
76 reactions and 13 genes.

1. alpha-L-fucosidase (keratan sulfate I) (MAR07373), EC 3.2.1.51
   H2O + keratan sulfate I -> 6-deoxy-L-galactose + keratan sulfate I, degradation product 1  (extracellular)
   Genes: FUCA2 or FUCA1

2. alpha-L-fucosidase (keratan sulfate I) (MAR07375), EC 3.2.1.51
   H2O + keratan sulfate I -> 6-deoxy-L-galactose + keratan sulfate I, degradation product 1  (lysosome)
   Genes: FUCA2 or FUCA1

3. aspartylglucosaminidase (keratan sulfate I, degradation product 1) (MAR07376), EC 3.5.1.26
   H2O + keratan sulfate I, degradation product 1 -> [protein]-L-asparagine + keratan sulfate I, degradation product 2  (lysosome)
   Genes: AGA

4. endo-beta-N-acetylglucosaminidase (keratan sulfate I, degradation product 2) (MAR07377), EC 3.2.1.96
   H2O + keratan sulfate I, degradation product 2 -> keratan sulfate I, degradation product 3 + N-acetylglucosamine  (lysosome)
   Genes: ENGASE

5. N-acetylgalactosamine-6-sulfatase (keratan sulfate I, degradation product 3) (MAR07378), EC 3.1.6.4, 3.2.1.18, 3.2.1.23, 3.4.16.5
   H2O + keratan sulfate I, degradation product 3 -> keratan sulfate I, degradation product 4 + N-acetylneuraminate  (lysosome)
   Genes: CTSA and GALNS and GLB1 and NEU1

6. N-acetylgalactosamine-6-sulfatase (keratan sulfate I, degradation product 4) (MAR07379), EC 3.1.6.4, 3.2.1.18, 3.2.1.23, 3.4.16.5
   H2O + keratan sulfate I, degradation product 4 -> H+ + keratan sulfate I, degradation product 5 + sulfate  (lysosome)
   Genes: CTSA and GALNS and GLB1 and NEU1

7. N-acetylgalactosamine-6-sulfatase (keratan sulfate I, degradation product 5) (MAR07380), EC 3.1.6.4, 3.2.1.18, 3.2.1.23, 3.4.16.5
   2 H2O + keratan sulfate I, degradation product 5 -> 2 galactose + keratan sulfate I, degradation product 6  (lysosome)
   Genes: CTSA and GALNS and GLB1 and NEU1

8. glucosamine (N-acetyl)-6-sulfatase (keratan sulfate I, degradation product 6) (MAR07381), EC 3.1.6.14
   H2O + keratan sulfate I, degradation product 6 -> H+ + keratan sulfate I, degradation product 7 + sulfate  (lysosome)
   Genes: GNS

9. beta-N-acetylhexosaminidase (keratan sulfate I, degradation product 7) (MAR07383), EC 3.2.1.52
   2 H2O + keratan sulfate I, degradation product 7 -> keratan sulfate I, degradation product 8 + 2 N-acetylglucosamine  (lysosome)
   Genes: HEXB or HEXD or HEXA

10. N-acetylgalactosamine-6-sulfatase (keratan sulfate I, degradation product 8) (MAR07384), EC 3.1.6.4, 3.2.1.18, 3.2.1.23, 3.4.16.5
   H2O + keratan sulfate I, degradation product 8 -> galactose + keratan sulfate I, degradation product 9  (lysosome)
   Genes: CTSA and GALNS and GLB1 and NEU1

11. glucosamine (N-acetyl)-6-sulfatase (keratan sulfate I, degradation product 9) (MAR07385), EC 3.1.6.14
   H2O + keratan sulfate I, degradation product 9 -> H+ + keratan sulfate I, degradation product 10 + sulfate  (lysosome)
   Genes: GNS

12. beta-N-acetylhexosaminidase (keratan sulfate I, degradation product 10) (MAR07386), EC 3.2.1.52
   H2O + keratan sulfate I, degradation product 10 -> keratan sulfate I, degradation product 11 + N-acetylglucosamine  (lysosome)
   Genes: HEXB or HEXD or HEXA

13. N-acetylgalactosamine-6-sulfatase (keratan sulfate I, degradation product 11) (MAR07388), EC 3.1.6.4, 3.2.1.18, 3.2.1.23, 3.4.16.5
   H2O + keratan sulfate I, degradation product 11 -> galactose + keratan sulfate I, degradation product 12  (lysosome)
   Genes: CTSA and GALNS and GLB1 and NEU1

14. glucosamine (N-acetyl)-6-sulfatase (keratan sulfate I, degradation product 12) (MAR07389), EC 3.1.6.14
   H2O + keratan sulfate I, degradation product 12 -> H+ + keratan sulfate I, degradation product 13 + sulfate  (lysosome)
   Genes: GNS

15. beta-N-acetylhexosaminidase (keratan sulfate I, degradation product 13) (MAR07390), EC 3.2.1.52
   H2O + keratan sulfate I, degradation product 13 -> keratan sulfate I, degradation product 14 + N-acetylglucosamine  (lysosome)
   Genes: HEXB or HEXD or HEXA

16. N-acetylgalactosamine-6-sulfatase (keratan sulfate I, degradation product 14) (MAR07392), EC 3.1.6.4, 3.2.1.18, 3.2.1.23, 3.4.16.5
   H2O + keratan sulfate I, degradation product 14 -> galactose + keratan sulfate I, degradation product 15  (lysosome)
   Genes: CTSA and GALNS and GLB1 and NEU1

17. glucosamine (N-acetyl)-6-sulfatase (keratan sulfate I, degradation product 15) (MAR07393), EC 3.1.6.14
   H2O + keratan sulfate I, degradation product 15 -> H+ + keratan sulfate I, degradation product 16 + sulfate  (lysosome)
   Genes: GNS

18. beta-N-acetylhexosaminidase (keratan sulfate I, degradation product 16) (MAR07394), EC 3.2.1.52
   H2O + keratan sulfate I, degradation product 16 -> keratan sulfate I, degradation product 17 + N-acetylglucosamine  (lysosome)
   Genes: HEXB or HEXD or HEXA

19. N-acetylgalactosamine-6-sulfatase (keratan sulfate I, degradation product 17) (MAR07396), EC 3.1.6.4, 3.2.1.18, 3.2.1.23, 3.4.16.5
   H2O + keratan sulfate I, degradation product 17 -> galactose + keratan sulfate I, degradation product 18  (lysosome)
   Genes: CTSA and GALNS and GLB1 and NEU1

20. glucosamine (N-acetyl)-6-sulfatase (keratan sulfate I, degradation product 18) (MAR07397), EC 3.1.6.14
   H2O + keratan sulfate I, degradation product 18 -> H+ + keratan sulfate I, degradation product 19 + sulfate  (lysosome)
   Genes: GNS

21. beta-N-acetylhexosaminidase (keratan sulfate I, degradation product 19) (MAR07399), EC 3.2.1.52
   H2O + keratan sulfate I, degradation product 19 -> keratan sulfate I, degradation product 20 + N-acetylglucosamine  (lysosome)
   Genes: HEXB or HEXD or HEXA

22. N-acetylgalactosamine-6-sulfatase (keratan sulfate I, degradation product 20) (MAR07400), EC 3.1.6.4, 3.2.1.18, 3.2.1.23, 3.4.16.5
   H2O + keratan sulfate I, degradation product 20 -> galactose + keratan sulfate I, degradation product 21  (lysosome)
   Genes: CTSA and GALNS and GLB1 and NEU1

23. glucosamine (N-acetyl)-6-sulfatase (keratan sulfate I, degradation product 21) (MAR07401), EC 3.1.6.14
   H2O + keratan sulfate I, degradation product 21 -> H+ + keratan sulfate I, degradation product 22 + sulfate  (lysosome)
   Genes: GNS

24. beta-N-acetylhexosaminidase (keratan sulfate I, degradation product 22) (MAR07402), EC 3.2.1.52
   H2O + keratan sulfate I, degradation product 22 -> keratan sulfate I, degradation product 23 + N-acetylglucosamine  (lysosome)
   Genes: HEXB or HEXD or HEXA

25. N-acetylgalactosamine-6-sulfatase (keratan sulfate I, degradation product 23) (MAR07404), EC 3.1.6.4, 3.2.1.18, 3.2.1.23, 3.4.16.5
   H2O + keratan sulfate I, degradation product 23 -> galactose + keratan sulfate I, degradation product 24  (lysosome)
   Genes: CTSA and GALNS and GLB1 and NEU1

26. glucosamine (N-acetyl)-6-sulfatase (keratan sulfate I, degradation product 24) (MAR07405), EC 3.1.6.14
   H2O + keratan sulfate I, degradation product 24 -> H+ + keratan sulfate I, degradation product 25 + sulfate  (lysosome)
   Genes: GNS

27. beta-N-acetylhexosaminidase (keratan sulfate I, degradation product 25) (MAR07406), EC 3.2.1.52
   H2O + keratan sulfate I, degradation product 25 -> keratan sulfate I, degradation product 26 + N-acetylglucosamine  (lysosome)
   Genes: HEXB or HEXD or HEXA

28. N-acetylgalactosamine-6-sulfatase (keratan sulfate I, degradation product 26) (MAR07408), EC 3.1.6.4, 3.2.1.18, 3.2.1.23, 3.4.16.5
   H2O + keratan sulfate I, degradation product 26 -> galactose + keratan sulfate I, degradation product 27  (lysosome)
   Genes: CTSA and GALNS and GLB1 and NEU1

29. glucosamine (N-acetyl)-6-sulfatase (keratan sulfate I, degradation product 27) (MAR07409), EC 3.1.6.14
   H2O + keratan sulfate I, degradation product 27 -> H+ + keratan sulfate I, degradation product 28 + sulfate  (lysosome)
   Genes: GNS

30. beta-N-acetylhexosaminidase (keratan sulfate I, degradation product 28) (MAR07410), EC 3.2.1.52
   H2O + keratan sulfate I, degradation product 28 -> keratan sulfate I, degradation product 29 + N-acetylglucosamine  (lysosome)
   Genes: HEXB or HEXD or HEXA

31. N-acetylgalactosamine-6-sulfatase (keratan sulfate I, degradation product 29) (MAR07412), EC 3.1.6.4, 3.2.1.18, 3.2.1.23, 3.4.16.5
   H2O + keratan sulfate I, degradation product 29 -> galactose + keratan sulfate I, degradation product 30  (lysosome)
   Genes: CTSA and GALNS and GLB1 and NEU1

32. glucosamine (N-acetyl)-6-sulfatase (keratan sulfate I, degradation product 30) (MAR07413), EC 3.1.6.14
   H2O + keratan sulfate I, degradation product 30 -> H+ + keratan sulfate I, degradation product 31 + sulfate  (lysosome)
   Genes: GNS

33. beta-N-acetylhexosaminidase (keratan sulfate I, degradation product 31) (MAR07414), EC 3.2.1.52
   H2O + keratan sulfate I, degradation product 31 -> keratan sulfate I, degradation product 32 + N-acetylglucosamine  (lysosome)
   Genes: HEXB or HEXD or HEXA

34. N-acetylgalactosamine-6-sulfatase (keratan sulfate I, degradation product 32) (MAR07416), EC 3.1.6.4, 3.2.1.18, 3.2.1.23, 3.4.16.5
   H2O + keratan sulfate I, degradation product 32 -> galactose + keratan sulfate I, degradation product 33  (lysosome)
   Genes: CTSA and GALNS and GLB1 and NEU1

35. glucosamine (N-acetyl)-6-sulfatase (keratan sulfate I, degradation product 33) (MAR07417), EC 3.1.6.14
   H2O + keratan sulfate I, degradation product 33 -> H+ + keratan sulfate I, degradation product 34 + sulfate  (lysosome)
   Genes: GNS

36. beta-N-acetylhexosaminidase (keratan sulfate I, degradation product 34) (MAR07419), EC 3.2.1.52
   H2O + keratan sulfate I, degradation product 34 -> keratan sulfate I, degradation product 35 + N-acetylglucosamine  (lysosome)
   Genes: HEXB or HEXD or HEXA

37. N-acetylgalactosamine-6-sulfatase (keratan sulfate I, degradation product 35) (MAR07420), EC 3.1.6.4, 3.2.1.18, 3.2.1.23, 3.4.16.5
   H2O + keratan sulfate I, degradation product 35 -> galactose + keratan sulfate I, degradation product 36  (lysosome)
   Genes: CTSA and GALNS and GLB1 and NEU1

38. glucosamine (N-acetyl)-6-sulfatase (keratan sulfate I, degradation product 36) (MAR07421), EC 3.1.6.14
   H2O + keratan sulfate I, degradation product 36 -> H+ + keratan sulfate I, degradation product 37 + sulfate  (lysosome)
   Genes: GNS

39. beta-N-acetylhexosaminidase (keratan sulfate I, degradation product 37) (MAR07422), EC 3.2.1.52
   H2O + keratan sulfate I, degradation product 37 -> keratan sulfate I, degradation product 38 + N-acetylglucosamine  (lysosome)
   Genes: HEXB or HEXD or HEXA

40. N-acetylgalactosamine-6-sulfatase (keratan sulfate I, degradation product 38) (MAR07424), EC 3.1.6.4, 3.2.1.18, 3.2.1.23, 3.4.16.5
   H2O + keratan sulfate I, degradation product 38 -> galactose + keratan sulfate I, degradation product 39  (lysosome)
   Genes: CTSA and GALNS and GLB1 and NEU1

41. beta-N-acetylhexosaminidase (keratan sulfate I, degradation product 39) (MAR07425), EC 3.2.1.52
   H2O + keratan sulfate I, degradation product 39 -> keratan sulfate I, degradation product 40 + N-acetylglucosamine  (lysosome)
   Genes: HEXB or HEXD or HEXA

42. N-acetylgalactosamine-6-sulfatase (keratan sulfate I, degradation product 40) (MAR07426), EC 3.1.6.4, 3.2.1.18, 3.2.1.23, 3.4.16.5
   H2O + keratan sulfate I, degradation product 40 -> galactose + keratan sulfate I, degradation product 41  (lysosome)
   Genes: CTSA and GALNS and GLB1 and NEU1

43. beta-N-acetylhexosaminidase (keratan sulfate I, degradation product 41) (MAR07427), EC 3.2.1.52
   H2O + keratan sulfate I, degradation product 41 -> (alpha-D-mannosyl)2-beta-D-mannosyl-N-acetylglucosamine + N-acetylglucosamine  (lysosome)
   Genes: HEXB or HEXD or HEXA

44. beta-N-acetylhexosaminidase (keratan sulfate I, degradation product 36) (MAR07423), EC 3.2.1.52
   2 H2O + keratan sulfate I, degradation product 36 -> H+ + keratan sulfate I, degradation product 38 + N-acetylglucosamine + sulfate  (lysosome)
   Genes: HEXB or HEXD or HEXA

45. beta-N-acetylhexosaminidase (keratan sulfate I, degradation product 33) (MAR07418), EC 3.2.1.52
   2 H2O + keratan sulfate I, degradation product 33 -> H+ + keratan sulfate I, degradation product 35 + N-acetylglucosamine + sulfate  (lysosome)
   Genes: HEXB or HEXD or HEXA

46. beta-N-acetylhexosaminidase (keratan sulfate I, degradation product 30) (MAR07415), EC 3.2.1.52
   2 H2O + keratan sulfate I, degradation product 30 -> H+ + keratan sulfate I, degradation product 32 + N-acetylglucosamine + sulfate  (lysosome)
   Genes: HEXB or HEXD or HEXA

47. beta-N-acetylhexosaminidase (keratan sulfate I, degradation product 27) (MAR07411), EC 3.2.1.52
   2 H2O + keratan sulfate I, degradation product 27 -> H+ + keratan sulfate I, degradation product 29 + N-acetylglucosamine + sulfate  (lysosome)
   Genes: HEXB or HEXD or HEXA

48. beta-N-acetylhexosaminidase (keratan sulfate I, degradation product 24) (MAR07407), EC 3.2.1.52
   2 H2O + keratan sulfate I, degradation product 24 -> H+ + keratan sulfate I, degradation product 26 + N-acetylglucosamine + sulfate  (lysosome)
   Genes: HEXB or HEXD or HEXA

49. beta-N-acetylhexosaminidase (keratan sulfate I, degradation product 21) (MAR07403), EC 3.2.1.52
   2 H2O + keratan sulfate I, degradation product 21 -> H+ + keratan sulfate I, degradation product 23 + N-acetylglucosamine + sulfate  (lysosome)
   Genes: HEXB or HEXD or HEXA

50. beta-N-acetylhexosaminidase (keratan sulfate I, degradation product 18) (MAR07398), EC 3.2.1.52
   2 H2O + keratan sulfate I, degradation product 18 -> H+ + keratan sulfate I, degradation product 20 + N-acetylglucosamine + sulfate  (lysosome)
   Genes: HEXB or HEXD or HEXA

51. beta-N-acetylhexosaminidase (keratan sulfate I, degradation product 15) (MAR07395), EC 3.2.1.52
   2 H2O + keratan sulfate I, degradation product 15 -> H+ + keratan sulfate I, degradation product 17 + N-acetylglucosamine + sulfate  (lysosome)
   Genes: HEXB or HEXD or HEXA

52. beta-N-acetylhexosaminidase (keratan sulfate I, degradation product 12) (MAR07391), EC 3.2.1.52
   2 H2O + keratan sulfate I, degradation product 12 -> H+ + keratan sulfate I, degradation product 14 + N-acetylglucosamine + sulfate  (lysosome)
   Genes: HEXB or HEXD or HEXA

53. beta-N-acetylhexosaminidase (keratan sulfate I, degradation product 9) (MAR07387), EC 3.2.1.52
   2 H2O + keratan sulfate I, degradation product 9 -> H+ + keratan sulfate I, degradation product 11 + N-acetylglucosamine + sulfate  (lysosome)
   Genes: HEXB or HEXD or HEXA

54. beta-N-acetylhexosaminidase (keratan sulfate I, degradation product 6) (MAR07382), EC 3.2.1.52
   3 H2O + keratan sulfate I, degradation product 6 -> H+ + keratan sulfate I, degradation product 8 + 2 N-acetylglucosamine + sulfate  (lysosome)
   Genes: HEXB or HEXD or HEXA

55. N-acetylgalactosamine-6-sulfatase (keratan sulfate II (core 2-linked)) (MAR07455), EC 3.1.6.4, 3.2.1.18, 3.2.1.23, 3.4.16.5
   H2O + keratan sulfate II (core 2-linked) -> keratan sulfate II (core 2-linked), degradation product 1 + N-acetylneuraminate  (lysosome)
   Genes: CTSA and GALNS and GLB1 and NEU1

56. N-acetylgalactosamine-6-sulfatase (MAR07456), EC 3.1.6.4, 3.2.1.18, 3.2.1.23, 3.4.16.5
   H2O + keratan sulfate II (core 2-linked), degradation product 1 -> H+ + keratan sulfate II (core 2-linked), degradation product 2 + sulfate  (lysosome)
   Genes: CTSA and GALNS and GLB1 and NEU1

57. N-acetylgalactosamine-6-sulfatase (MAR07457), EC 3.1.6.4, 3.2.1.18, 3.2.1.23, 3.4.16.5
   2 H2O + keratan sulfate II (core 2-linked), degradation product 2 -> 2 galactose + keratan sulfate II (core 2-linked), degradation product 3  (lysosome)
   Genes: CTSA and GALNS and GLB1 and NEU1

58. glucosamine (N-acetyl)-6-sulfatase (MAR07458), EC 3.1.6.14
   H2O + keratan sulfate II (core 2-linked), degradation product 3 -> H+ + keratan sulfate II (core 2-linked), degradation product 4 + sulfate  (lysosome)
   Genes: GNS

59. beta-N-acetylhexosaminidase (keratan sulfate II) (MAR07460), EC 3.2.1.52
   H2O + keratan sulfate II (core 2-linked), degradation product 4 -> keratan sulfate II (core 2-linked), degradation product 5 + N-acetylglucosamine  (lysosome)
   Genes: HEXB or HEXD or HEXA

60. N-acetylgalactosamine-6-sulfatase (MAR07461), EC 3.1.6.4, 3.2.1.18, 3.2.1.23, 3.4.16.5
   H2O + keratan sulfate II (core 2-linked), degradation product 5 -> galactose + keratan sulfate II (core 2-linked), degradation product 6  (lysosome)
   Genes: CTSA and GALNS and GLB1 and NEU1

61. beta-N-acetylhexosaminidase (keratan sulfate II) (MAR07462), EC 3.2.1.52
   2 H2O + keratan sulfate II (core 2-linked), degradation product 6 -> H+ + keratan sulfate II (core 2-linked), degradation product 8 + N-acetylglucosamine + sulfate  (lysosome)
   Genes: HEXB or HEXD or HEXA

62. N-acetylgalactosamine-6-sulfatase (MAR07465), EC 3.1.6.4, 3.2.1.18, 3.2.1.23, 3.4.16.5
   H2O + keratan sulfate II (core 2-linked), degradation product 8 -> galactose + keratan sulfate II (core 2-linked), degradation product 9  (lysosome)
   Genes: CTSA and GALNS and GLB1 and NEU1

63. beta-N-acetylhexosaminidase (keratan sulfate II) (MAR07466), EC 3.2.1.52
   H2O + keratan sulfate II (core 2-linked), degradation product 9 -> F1alpha + N-acetylglucosamine  (lysosome)
   Genes: HEXB or HEXD or HEXA

64. N-acetylgalactosamine-6-sulfatase (F1alpha) (MAR07467), EC 3.1.6.4, 3.2.1.18, 3.2.1.23, 3.4.16.5
   F1alpha + H2O -> core 6 + galactose  (lysosome)
   Genes: CTSA and GALNS and GLB1 and NEU1

65. core 6 hydrolysis (MAR07468)
   core 6 + H2O -> N-acetylglucosamine + Tn-antigen  (lysosome)

66. N-Acetylgalactosaminidase, Alpha- (MAR01524), EC 3.2.1.49
   H+ + Tn-antigen + UDP -> UDP-N-acetyl-D-galactosamine + Protein-Linked Serine Or Threonine Residue (O-Glycosylation Site)  (lysosome)
   Genes: NAGA
   Evidence: PMID 2174888, 2551294

67. alpha-N-acetylgalactosaminidase (Tn-antigen) (MAR07469), EC 3.2.1.49
   H+ + Tn-antigen + UDP -> [protein]-L-serine + UDP-N-acetyl-D-galactosamine  (lysosome)
   Genes: NAGA

68. glucosamine (N-acetyl)-6-sulfatase (MAR07463), EC 3.1.6.14
   H2O + keratan sulfate II (core 2-linked), degradation product 6 -> H+ + keratan sulfate II (core 2-linked), degradation product 7 + sulfate  (lysosome)
   Genes: GNS

69. beta-N-acetylhexosaminidase (keratan sulfate II) (MAR07464), EC 3.2.1.52
   H2O + keratan sulfate II (core 2-linked), degradation product 7 -> keratan sulfate II (core 2-linked), degradation product 8 + N-acetylglucosamine  (lysosome)
   Genes: HEXB or HEXD or HEXA

70. beta-N-acetylhexosaminidase (keratan sulfate II) (MAR07459), EC 3.2.1.52
   2 H2O + keratan sulfate II (core 2-linked), degradation product 3 -> H+ + keratan sulfate II (core 2-linked), degradation product 5 + N-acetylglucosamine + sulfate  (lysosome)
   Genes: HEXB or HEXD or HEXA

71. N-acetylgalactosamine-6-sulfatase (keratan sulfate II (core 4-linked)) (MAR07484), EC 3.1.6.4, 3.2.1.18, 3.2.1.23, 3.4.16.5
   H2O + keratan sulfate II (core 4-linked) -> keratan sulfate II (core 4-linked), degradation product 1 + N-acetylneuraminate  (lysosome)
   Genes: CTSA and GALNS and GLB1 and NEU1

72. N-acetylgalactosamine-6-sulfatase (MAR07485), EC 3.1.6.4, 3.2.1.18, 3.2.1.23, 3.4.16.5
   H2O + keratan sulfate II (core 4-linked), degradation product 1 -> H+ + keratan sulfate II (core 4-linked), degradation product 2 + sulfate  (lysosome)
   Genes: CTSA and GALNS and GLB1 and NEU1

73. N-acetylgalactosamine-6-sulfatase (MAR07486), EC 3.1.6.4, 3.2.1.18, 3.2.1.23, 3.4.16.5
   2 H2O + keratan sulfate II (core 4-linked), degradation product 2 -> 2 galactose + keratan sulfate II (core 4-linked), degradation product 3  (lysosome)
   Genes: CTSA and GALNS and GLB1 and NEU1

74. glucosamine (N-acetyl)-6-sulfatase (MAR07487), EC 3.1.6.14
   H2O + keratan sulfate II (core 4-linked), degradation product 3 -> H+ + keratan sulfate II (core 4-linked), degradation product 4 + sulfate  (lysosome)
   Genes: GNS

75. beta-N-acetylhexosaminidase (keratan sulfate II) (MAR07489), EC 3.2.1.52
   2 H2O + keratan sulfate II (core 4-linked), degradation product 4 -> keratan sulfate II (core 2-linked), degradation product 5 + 2 N-acetylglucosamine  (lysosome)
   Genes: HEXB or HEXD or HEXA

76. beta-N-acetylhexosaminidase (keratan sulfate II) (MAR07488), EC 3.2.1.52
   3 H2O + keratan sulfate II (core 4-linked), degradation product 3 -> H+ + keratan sulfate II (core 2-linked), degradation product 5 + 2 N-acetylglucosamine + sulfate  (lysosome)
   Genes: HEXB or HEXD or HEXA

Genes: NAGA, FUCA2, FUCA1, AGA, ENGASE, CTSA, GALNS, GLB1, NEU1, GNS, HEXB, HEXD, HEXA